Reactions with no subsystem in Mesorhizobium sp. LSHC440B00 (part 1 of 2)
Subsystem of 1287308.0 (lanl/friendlyNets), a genome-scale metabolic model of Mesorhizobium sp. LSHC440B00. It holds 339 reactions and 275 genes.

- fa6 + ATP + CoA => AMP + fa6coa + PPi in the cytosol. FACOAL160(ISO) (EC 6.2.1.3), encoded by ESX28467.1 or ESX32085.1 or ESX32620.1 or ESX29231.1 or ESX32361.1.
- Glycerol-3-phosphate + fa6coa => 1-isohexadecanoyl-sn-glycerol 3-phosphate + CoA in the cytosol. isohexadecanoyl-glycerol-3-phosphate O-acyltransferase (EC 2.3.1.15), encoded by ESX22318.1.
- Myristoyl-ACP + CoA <=> Myristoyl-CoA + ACP in the cytosol. [Acyl-carrier-protein] acetyltransferase, encoded by ESX25239.1.
- H2O + Myristoyl-CoA => CoA + H+ + Myristic acid in the cytosol. myristoyl-CoA hydrolase (EC 3.1.2.2), encoded by ESX22316.1.
- 2-Acyl-sn-glycero-3-phosphoethanolamine tetradecanoyl + H2O <=> Myristic acid + H+ + Glycerophosphoethanolamine in the cytosol. Lysophospholipase L2 (2-acylglycerophosphoethanolamine, n-C14:0) (EC 3.1.1.5), encoded by ESX29520.1 or ESX32667.1 or ESX31967.1.
- 1-Acyl-sn-glycero-3-phosphoethanolamine hexadec-9-enoyl + H2O <=> Glycerophosphoethanolamine + hexadecenoate + H+ in the cytosol. Lysophospholipase L1 (2-acylglycerophosphoethanolamine, n-C16:1) (periplasm) (EC 3.1.1.5), encoded by ESX29520.1 or ESX32667.1 or ESX31967.1.
- 2-Acyl-sn-glycero-3-phosphoethanolamine dodecanoyl + H2O <=> H+ + Glycerophosphoethanolamine + ddca in the cytosol. Lysophospholipase L2 (2-acylglycerophosphoethanolamine, n-C12:0) (EC 3.1.1.5), encoded by ESX29520.1 or ESX32667.1 or ESX31967.1.
- L-2-Lysophosphatidylethanolamine + H2O <=> H+ + Glycerophosphoethanolamine + octadecenoate in the cytosol. Lysophospholipase L1 (2-acylglycerophosphoethanolamine, n-C18:1) (periplasm) (EC 3.1.1.5), encoded by ESX29520.1 or ESX32667.1 or ESX31967.1.
- 2-Acyl-sn-glycero-3-phosphoethanolamine (n-C16:0) + H2O <=> Palmitate + H+ + Glycerophosphoethanolamine in the cytosol. Lysophospholipase L2 (2-acylglycerophosphoethanolamine, n-C16:0) (EC 3.1.1.5), encoded by ESX29520.1 or ESX32667.1 or ESX31967.1.
- 1-hexadecanoyl-sn-glycerol 3-phosphate + H2O <=> 2 H+ + Glycerol-3-phosphate + Palmitate in the cytosol. Lysophospholipase L1 (2-acylglycerophosphotidate, n-C16:0) (periplasm) (EC 3.1.1.5), encoded by ESX29520.1 or ESX32667.1 or ESX31967.1.
- Glycerol-3-phosphate + CDP-1,2-diisopentadecanoylglycerol <=> Diisopentadecanoylphosphatidylglycerophosphate + CMP in the cytosol. isopentadecanoyl-CDPdiacylglycerol:sn-glycerol-3-phosphate 3-phosphatidyltransferase (EC 2.7.8.5), encoded by ESX25203.1.
- fa4coa + Glycerol-3-phosphate => 1-anteisopentadecanoyl-sn-glycerol 3-phosphate + CoA in the cytosol. anteisopentadecanoyl-glycerol-3-phosphate O-acyltransferase (EC 2.3.1.15), encoded by ESX22318.1.
- fa11coa + Glycerol-3-phosphate => 1-isoheptadecanoyl-sn-glycerol 3-phosphate + CoA in the cytosol. isoheptadecanoyl-glycerol-3-phosphate O-acyltransferase (EC 2.3.1.15), encoded by ESX22318.1.
- 2-dodecanoyl-sn-glycerol 3-phosphate + H2O <=> ddca + 2 H+ + Glycerol-3-phosphate in the cytosol. Lysophospholipase L2 (2-acylglycerophosphotidate, n-C12:0) (EC 3.1.1.5), encoded by ESX29520.1 or ESX32667.1 or ESX31967.1.
- 1-dodecanoyl-sn-glycerol 3-phosphate + H2O <=> H+ + Glycerol-3-phosphate + ddca in the cytosol. Lysophospholipase L1 (2-acylglycerophosphotidate, n-C12:0) (periplasm) (EC 3.1.1.5), encoded by ESX29520.1 or ESX32667.1 or ESX31967.1.
- 2-octadec-11-enoyl-sn-glycerol 3-phosphate + H2O <=> 2 H+ + Glycerol-3-phosphate + octadecenoate in the cytosol. Lysophospholipase L2 (2-acylglycerophosphotidate, n-C18:1) (EC 3.1.1.5), encoded by ESX29520.1 or ESX32667.1 or ESX31967.1.
- 1-octadec-11-enoyl-sn-glycerol 3-phosphate + H2O <=> 2 H+ + Glycerol-3-phosphate + octadecenoate in the cytosol. Lysophospholipase L1 (2-acylglycerophosphotidate, n-C18:1) (periplasm) (EC 3.1.1.5), encoded by ESX29520.1 or ESX32667.1 or ESX31967.1.
- Glycerol-3-phosphate + CDP-1,2-dianteisopentadecanoylglycerol <=> Dianteisopentadecanoylphosphatidylglycerophosphate + CMP in the cytosol. anteisopentadecanoyl-CDPdiacylglycerol:sn-glycerol-3-phosphate 3-phosphatidyltransferase (EC 2.7.8.5), encoded by ESX25203.1.
- Octadecanoyl-ACP + H+ + Glycerol-3-phosphate => 1-octadecanoyl-sn-glycerol 3-phosphate + ACP in the cytosol. glycerol-3-phosphate acyltransferase (C18:0) (EC 2.3.1.15), encoded by ESX22318.1.
- Octodecanoyl-ACP + CoA + H+ <=> strcoa + ACP in the cytosol. stearyl-ACP:[acyl-carrier-protein] transferase (EC 2.3.1.3), encoded by ESX25239.1.
- ATP + ACP + hexadecenoate => Hexadecenoyl-ACP + PPi + AMP + 2 H+ in the cytosol. acyl-[acyl-carrier-protein] synthetase  (n-C16:1) (EC 6.2.1.20), encoded by ESX28045.1 or ESX25261.1 or ESX28045.1 or ESX25261.1 or ESX30381.1 or ESX29769.1 or ESX32360.1 or ESX29408.1 or ESX32084.1 or ESX25237.1.
- 2 H+ + Glycerol-3-phosphate + Hexadecenoyl-ACP => 1-hexadec-9-enoyl-sn-glycerol 3-phosphate + ACP in the cytosol. glycerol-3-phosphate acyltransferase (C16:1) (EC 2.3.1.15), encoded by ESX22318.1.
- ATP + Palmitate + ACP => Palmitoyl-ACP + PPi + AMP + 2 H+ in the cytosol. palmitate-[acyl-carrier-protein] ligase (EC 6.2.1.20), encoded by ESX28045.1 or ESX25261.1 or ESX28045.1 or ESX25261.1.
- 2 H+ + Glycerol-3-phosphate + Palmitoyl-ACP => ACP + 1-hexadecanoyl-sn-glycerol 3-phosphate in the cytosol. glycerol-3-phosphate acyltransferase (C16:0) (EC 2.3.1.15), encoded by ESX30381.1 or ESX29769.1 or ESX32360.1 or ESX29408.1 or ESX32084.1 or ESX25237.1 or ESX22318.1.
- octanoate + ATP + ACP => Octanoyl-ACP + PPi + AMP + H+ in the cytosol. acyl-[acyl-carrier-protein] synthetase  (n-C8:0) (EC 6.2.1.20, 6.2.1.47), encoded by ESX28045.1 or ESX25261.1 or ESX28045.1 or ESX25261.1.
- ATP + ddca + ACP => PPi + AMP + H+ + Dodecanoyl-ACP in the cytosol. laurate-[acyl-carrier-protein] ligase (EC 6.2.1.20), encoded by ESX28045.1 or ESX25261.1 or ESX30381.1 or ESX29769.1 or ESX32360.1 or ESX29408.1 or ESX32084.1 or ESX25237.1 or ESX28045.1 or ESX25261.1.
- Glycerol-3-phosphate + Dodecanoyl-ACP => ACP + 1-dodecanoyl-sn-glycerol 3-phosphate in the cytosol. glycerol-3-phosphate acyltransferase (C12:0) (EC 2.3.1.15), encoded by ESX22318.1 or ESX30381.1 or ESX29769.1 or ESX32360.1 or ESX29408.1 or ESX32084.1 or ESX25237.1.
- ATP + ACP + tetradecenoate => PPi + AMP + 2 H+ + Tetradecenoyl-ACP in the cytosol. acyl-[acyl-carrier-protein] synthetase  (n-C14:1) (EC 6.2.1.20), encoded by ESX30381.1 or ESX29769.1 or ESX32360.1 or ESX29408.1 or ESX32084.1 or ESX25237.1.
- Tetradecenoyl-ACP + 2 H+ + Glycerol-3-phosphate => ACP + 1-tetradec-7-enoyl-sn-glycerol 3-phosphate in the cytosol. glycerol-3-phosphate acyltransferase (C14:1) (EC 2.3.1.15), encoded by ESX30381.1 or ESX29769.1 or ESX32360.1 or ESX29408.1 or ESX32084.1 or ESX25237.1 or ESX22318.1.
- 0.0250106 core oligosaccharide lipid A + 0.00280616 Ca2+ + 0.0311453 Stearoylcardiolipin (B. subtilis) + 0.00280616 Calomide + 0.00280616 Tetrahydrofolate + 0.00280616 Ubiquinone-8 + 0.00280616 Heme + 0.00280616 Fe2+ + 0.0250106 Peptidoglycan polymer (n subunits) + 0.00280616 Menaquinone 8 + 0.00280616 Riboflavin + 0.00280616 NAD + 0.00280616 Siroheme + 40.1102 ATP + 0.219088 L-Glutamate + 0.0908319 UTP + 0.00280616 FMN + 0.00280616 Spermidine + 0.00280616 CoA + 0.0311453 phosphatidylethanolamine dioctadecanoyl + 0.0311453 Phosphatidylglycerol dioctadecanoyl + 0.00280616 Sulfate + 0.427934 L-Alanine + DNA replication + 0.00280616 Mn2+ + 0.00280616 Zn2+ + 0.211073 L-Threonine + 0.00280616 10-Formyltetrahydrofolate + 0.00280616 Pyridoxal phosphate + 0.00280616 BIOT + 0.00280616 ACP + 0.246697 L-Arginine + 0.00280616 S-Adenosyl-L-methionine + 0.0157642 TTP + Protein biosynthesis + 0.135407 GTP + 0.375389 L-Leucine + 0.00280616 GSH + 0.00280616 Co2+ + 0.00280616 Cu2+ + 0.200831 L-Aspartate + 0.184355 L-Proline + 0.0841036 CTP + 0.00280616 2-Demethylmenaquinone 8 + 0.241799 L-Isoleucine + 0.219088 L-Glutamine + 0.00280616 NADP + 0.00280616 5-Methyltetrahydrofolate + 0.50987 Glycine + 0.154519 L-Phenylalanine + RNA transcription + 0.00280616 Putrescine + 0.0162769 dCTP + 0.200831 L-Asparagine + 0.127801 L-Methionine + 0.00280616 UDP-N-acetylglucosamine + 0.0157642 dATP + 0.00280616 Cl- + 0.352233 L-Valine + 0.0250106 Bactoprenyl diphosphate + 0.120677 L-Tyrosine + 0.0472019 L-Tryptophan + 0.0162769 dGTP + 0.00280616 fe3 + 0.0761465 L-Cysteine + 0.00280616 TPP + 0.0792636 L-Histidine + 35.5403 H2O + 0.00280616 FAD + 0.179456 L-Serine + 0.00280616 K+ + 0.285438 L-Lysine + 0.00280616 Mg => Biomass + 0.00280616 apo-ACP + 40 ADP + 40 H+ + 0.4846 PPi + 39.9972 Phosphate + 0.00280616 Dimethylbenzimidazole + 0.0250106 Peptidoglycan polymer (n-1 subunits) + 0.00280616 Cobinamide in the cytosol. biomass, no gene assigned.
- Peptidoglycan polymer (n-1 subunits) + Undecaprenyl-diphospho-N-acetylmuramoyl--N-acetylglucosamine-L-ala-D-glu-meso-2-6-diaminopimeloyl-D-ala-D-ala <=> Bactoprenyl diphosphate + Peptidoglycan polymer (n subunits) in the cytosol. Peptidoglycan subunit synthesis, encoded by ESX32629.1 or ESX31720.1.
- 1-tetradec-7-enoyl-sn-glycerol 3-phosphate + H2O => 2 H+ + Glycerol-3-phosphate + tetradecenoate in the cytosol. Lysophospholipase L1 (2-acylglycerophosphotidate, n-C14:1) (periplasm) (EC 3.1.1.5), encoded by ESX29520.1 or ESX32667.1 or ESX31967.1.
- CDP-1,2-dihexadecanoylglycerol + Glycerol-3-phosphate <=> Phosphatidylglycerophosphate dihexadecanoyl + CMP in the cytosol. Phosphatidylglycerol synthase (n-C16:0) (EC 2.7.8.5), encoded by ESX25203.1.
- CDP-1,2-dioctadec-11-enoylglycerol + Glycerol-3-phosphate <=> Phosphatidylglycerophosphate dioctadec-11-enoyl + CMP in the cytosol. Phosphatidylglycerol synthase (n-C18:1) (EC 2.7.8.5), encoded by ESX25203.1.
- 2-octadecanoyl-sn-glycerol 3-phosphate + H2O <=> 2 H+ + Glycerol-3-phosphate + ocdca in the cytosol. Lysophospholipase L2 (2-acylglycerophosphotidate, n-C18:0) (EC 3.1.1.5), encoded by ESX29520.1 or ESX32667.1 or ESX31967.1.
- fa3coa + Glycerol-3-phosphate => 1-isopentadecanoyl-sn-glycerol 3-phosphate + CoA in the cytosol. isopentadecanoyl-glycerol-3-phosphate O-acyltransferase (EC 2.3.1.15), encoded by ESX22318.1.
- H2O + 1-octadecanoyl-sn-glycerol 3-phosphate <=> H+ + Glycerol-3-phosphate + ocdca in the cytosol. Lysophospholipase L1 (2-acylglycerophosphotidate, n-C18:0) (periplasm) (EC 3.1.1.5), encoded by ESX29520.1 or ESX32667.1 or ESX31967.1.
- Glycerol-3-phosphate + CDP-1,2-diisohexadecanoylglycerol <=> Diisohexadecanoylphosphatidylglycerophosphate + CMP in the cytosol. isohexadecanoyl-CDPdiacylglycerol:sn-glycerol-3-phosphate 3-phosphatidyltransferase (EC 2.7.8.5), encoded by ESX25203.1.
- 2-hexadec-9-enoyl-sn-glycerol 3-phosphate + H2O <=> 2 H+ + Glycerol-3-phosphate + hexadecenoate in the cytosol. Lysophospholipase L2 (2-acylglycerophosphotidate, n-C16:1) (EC 3.1.1.5), encoded by ESX29520.1 or ESX32667.1 or ESX31967.1.
- Glycerol-3-phosphate + Menaquinone 8 => Glycerone-phosphate + Menaquinol 8 in the cytosol. glycerol-3-phosphate dehydrogenase (menaquinone-8) (EC 1.1.99.5), encoded by ESX31372.1.
- H2O + Glycerone-phosphate => Phosphate + Glycerone in the cytosol. Glycerone phosphate phosphohydrolase (alkaline optimum) (EC 3.1.3.1, 3.1.3.2), encoded by ESX28276.1 or ESX27612.1.
- Fumarate + Menaquinol 8 <=> Succinate + Menaquinone 8 in the cytosol. fumarate reductase (EC 1.3.99.1), encoded by (ESX23643.1 or ESX31461.1) and ESX23642.1.
- Fumarate + 2-Demethylmenaquinol 8 <=> Succinate + 2-Demethylmenaquinone 8 in the cytosol. fumarate reductase (EC 1.3.99.1), encoded by (ESX23643.1 or ESX31461.1) and ESX23642.1.
- Succinate + H+ + Cystathionine <=> L-Cysteine + O-Succinyl-L-homoserine in the cytosol. O-Succinyl-L-homoserine succinate-lyase (adding cysteine) (EC 2.5.1.48), encoded by ESX32529.1.
- Gly-Cys + H2O <=> Glycine + L-Cysteine in the cytosol. Gly-Cys aminopeptidase (EC 3.4.11.2), encoded by ESX31463.1 or ESX31463.1 or ESX28365.1 or ESX27042.1 or ESX29887.1 or ESX25224.1.
- gly-asp-L + H2O <=> L-Aspartate + Glycine in the cytosol. aminopeptidase (EC 3.4.13.18), encoded by ESX31463.1 or ESX31463.1 or ESX28365.1 or ESX27042.1 or ESX29887.1 or ESX25224.1.
- Gly-Phe + H2O <=> L-Phenylalanine + Glycine in the cytosol. Gly-Phe aminopeptidase (EC 3.4.11.2), encoded by ESX31463.1 or ESX31463.1 or ESX28365.1 or ESX27042.1 or ESX29887.1 or ESX25224.1.
- L-alanylglycine + H2O <=> Glycine + L-Alanine in the cytosol. aminopeptidase (EC 3.4.13.18), encoded by ESX31463.1 or ESX31463.1 or ESX28365.1 or ESX27042.1 or ESX29887.1 or ESX25224.1.
- Gly-Tyr + H2O <=> L-Tyrosine + Glycine in the cytosol. Gly-Try aminopeptidase (EC 3.4.11.2), encoded by ESX31463.1 or ESX31463.1 or ESX28365.1 or ESX27042.1 or ESX29887.1 or ESX25224.1.
- Gly-Gln + H2O <=> Glycine + L-Glutamine in the cytosol. aminopeptidase (EC 3.4.13.18), encoded by ESX31463.1 or ESX31463.1 or ESX28365.1 or ESX27042.1 or ESX29887.1 or ESX25224.1.
- gly-glu-L + H2O <=> L-Glutamate + Glycine in the cytosol. methionyl aminopeptidase, encoded by ESX31463.1 or ESX31463.1 or ESX28365.1 or ESX27042.1 or ESX29887.1 or ESX25224.1.
- 10-Formyltetrahydrofolate + ATP + L-Glutamate => 10-Formyl-THF-L-glutamate + ADP + Phosphate + H+ in the cytosol. 10-Formyltetrahydrofolate:L-glutamate ligase (ADP-forming) (EC 6.3.2.12, 6.3.2.17), encoded by ESX30303.1 and ESX30303.1.
- ala-L-glu-L + H2O <=> L-Glutamate + L-Alanine in the cytosol. methionyl aminopeptidase, encoded by ESX31463.1 or ESX31463.1 or ESX28365.1 or ESX27042.1 or ESX29887.1 or ESX25224.1.
- L-Glutamate + H+ + L-3-Cyanoalanine => gamma-Glutamyl-3-aminopropiononitrile + H2O + CO2 in the cytosol. gamma-glutamyltranspeptidase family protein (EC 2.3.2.2), encoded by ESX31647.1 or ESX28297.1.
- ala-L-Thr-L + H2O <=> L-Threonine + L-Alanine in the cytosol. methionyl aminopeptidase, encoded by ESX31463.1 or ESX31463.1 or ESX28365.1 or ESX27042.1 or ESX29887.1 or ESX25224.1.
- Ala-Gln + H2O <=> L-Alanine + L-Glutamine in the cytosol. aminopeptidase (EC 3.4.13.18), encoded by ESX31463.1 or ESX31463.1 or ESX28365.1 or ESX27042.1 or ESX29887.1 or ESX25224.1.
- ala-L-asp-L + H2O <=> L-Alanine + L-Aspartate in the cytosol. aminopeptidase (EC 3.4.13.18), encoded by ESX31463.1 or ESX31463.1 or ESX28365.1 or ESX27042.1 or ESX29887.1 or ESX25224.1.
- Ala-His + H2O <=> L-Alanine + L-Histidine in the cytosol. aminopeptidase (EC 3.4.13.18), encoded by ESX31463.1 or ESX31463.1 or ESX28365.1 or ESX27042.1 or ESX29887.1 or ESX25224.1.
- met-L-ala-L + H2O + H+ <=> L-Alanine + L-Methionine in the cytosol. methionyl aminopeptidase, encoded by ESX31463.1 or ESX31463.1 or ESX28365.1 or ESX27042.1 or ESX29887.1 or ESX25224.1.
- ATP + L-Alanine + UDP-MurNAc => H2O + ADP + Phosphate + UDP-N-acetylmuramoyl-L-alanine in the cytosol. UDP-N-acetylmuramate-alanine ligase, no gene assigned.
- H2O + L-Methionine + trdox <=> L-Methionine (R)-S-oxide + trdrd in the cytosol. L-methionine:thioredoxin-disulfide S-oxidoreductase [L-methionine (R)-S-oxide-forming] (EC 1.8.4.14), encoded by ESX23382.1.
- H2S2O3 + trdrd + O-Acetyl-L-serine => Sulfite + trdox + Acetate + H+ + L-Cysteine in the cytosol. O3-acetyl-L-serine:thiosulfate 2-amino-2-carboxyethyltransferase (reducing, L-cysteine-forming) (EC 2.5.1.47, 2.5.1.49), encoded by ESX19233.1 or ESX22687.1 or ESX32156.1.
- Peptide-L-methionine + H2O + trdox <=> Peptide-L-methionine (R)-S-oxide + trdrd in the cytosol. peptide-methionine:thioredoxin-disulfide S-oxidoreductase (EC 1.8.4.12), encoded by ESX27920.1 or ESX30266.1.
- APS + trdrd => AMP + H+ + Sulfite + trdox in the cytosol. AMP,sulfite:thioredoxin-disulfide oxidoreductase(adenosine-5'-phosphosulfate-forming) (EC 1.8.4.10), encoded by ESX31729.1.
- H2O2 + trdrd => 2 H2O + trdox in the cytosol. hydrogen peroxide reductase (thioredoxin) (EC 1.11.1.-), encoded by ESX24861.1.
- Gly-Met + H2O <=> Glycine + L-Methionine in the cytosol. aminopeptidase (EC 3.4.13.18), encoded by ESX31463.1 or ESX31463.1 or ESX28365.1 or ESX27042.1 or ESX29887.1 or ESX25224.1.
- Gly-Leu + H2O <=> Glycine + L-Leucine in the cytosol. Gly-Leu aminopeptidase (EC 3.4.11.2), encoded by ESX31463.1 or ESX31463.1 or ESX28365.1 or ESX27042.1 or ESX29887.1 or ESX25224.1.
- gly-asn-L + H2O <=> Glycine + L-Asparagine in the cytosol. methionyl aminopeptidase, encoded by ESX31463.1 or ESX31463.1 or ESX28365.1 or ESX27042.1 or ESX29887.1 or ESX25224.1.
- O2 + L-Phenylalanine + Tetrahydrobiopterin => 4a-Hydroxytetrahydrobiopterin + L-Tyrosine in the cytosol. L-phenylalanine,tetrahydrobiopterin:oxygen oxidoreductase(4-hydroxylating) (EC 1.14.16.1), encoded by ESX30258.1.
- 4a-Hydroxytetrahydrobiopterin <=> H2O + Dihydrobiopterin in the cytosol. 4a-hydroxytetrahydrobiopterin hydro-lyase (EC 4.2.1.96), encoded by ESX23585.1.
- 2-Demethylmenaquinone 8 + NADH + H+ => 2-Demethylmenaquinol 8 + NAD in the cytosol. quinone reductase (EC 1.6.5.2, 1.6.5.3), encoded by ESX26448.1 or ESX31458.1.
- Glycolate + 2-Demethylmenaquinone 8 => Glyoxalate + 2-Demethylmenaquinol 8 in the cytosol. Glycolate oxidase, encoded by ESX29241.1 and ESX29240.1 and ESX29239.1.
- H2O + NAD + Glyoxalate <=> Oxalate + NADH + 2 H+ in the cytosol. aldehyde dehydrogenase (glyoxylate, NAD), encoded by ESX29492.1 or ESX32518.1 or ESX28957.1 or ESX28913.1.
- Glycolate + Ubiquinone-8 <=> Glyoxalate + Ubiquinol-8 in the cytosol. Glycolate oxidase, encoded by ESX29241.1 and ESX29240.1 and ESX29239.1.
- NH3 + Glyoxalate => H2O + Iminoglycine in the cytosol. RXN-13329, no gene assigned.
- S-Adenosyl-L-methionine + 2-Demethylmenaquinone 8 => S-Adenosyl-homocysteine + H+ + Menaquinone 8 in the cytosol. S-adenosylmethione:2-demethylmenaquinone methyltransferase, no gene assigned.
- trans-Aconitate + S-Adenosyl-L-methionine <=> (E)-3-(Methoxycarbonyl)pent-2-enedioate + S-Adenosyl-homocysteine in the cytosol. S-adenosyl-L-methionine:(E)-prop-1-ene-1,2,3-tricarboxylate 2'-O-methyltransferase (EC 2.1.1.144), encoded by ESX32673.1.
- Menaquinone 8 + NADH + H+ => Menaquinol 8 + NAD in the cytosol. NADH dehydrogenase (menaquinone-8 & 0 protons) (EC 1.6.5.3), encoded by ESX26448.1 or ESX31458.1.
- S-Dihydroorotate + Menaquinone 8 => Orotate + Menaquinol 8 in the cytosol. dihydroorotic acid (menaquinone-8) (EC 1.3.3.1), encoded by ESX28317.1.
- L-Lactate + Menaquinone 8 => Pyruvate + Menaquinol 8 in the cytosol. L-Lactate dehydrogenase (menaquinone) (EC 1.1.2.3), encoded by ESX21225.1 or ESX29244.1 or ESX32189.1.
- UTP + Pyruvate => UDP + Phosphoenolpyruvate + H+ in the cytosol. UTP:pyruvate 2-O-phosphotransferase (EC 2.7.1.40), encoded by ESX25498.1.
- Pyruvate + CTP => Phosphoenolpyruvate + H+ + CDP in the cytosol. CTP:pyruvate 2-O-phosphotransferase (EC 2.7.1.40), encoded by ESX25498.1.
- H2O + FAD + H+ + D-Alanine <=> NH3 + Pyruvate + FADH2 in the cytosol. D-Amino acid dehydrogenase (EC 1.4.99.1), encoded by ESX18805.1.
- H2O + ATP + CO2 + Pyruvate => ADP + Phosphate + Oxaloacetate + 2 H+ in the cytosol. pyruvate carboxylase, no gene assigned.
- Glycolate + Menaquinone 8 => Glyoxalate + Menaquinol 8 in the cytosol. Glycolate oxidase, encoded by ESX29241.1 and ESX29240.1 and ESX29239.1.
- Glycerol-3-phosphate + CDP-1,2-dioctadecanoylglycerol <=> Phosphatidylglycerophosphate dioctadecanoyl + CMP in the cytosol. Phosphatidylglycerol synthase (n-C18:0) (EC 2.7.8.5), encoded by ESX25203.1.
- H2O + Phosphatidylglycerophosphate dioctadecanoyl => Phosphate + H+ + Phosphatidylglycerol dioctadecanoyl in the cytosol. phosphatidylglycerol phosphate phosphatase (n-C18:0) (EC 3.1.3.27), no gene assigned.
- 2 Phosphatidylglycerol dioctadecanoyl => Glycerol + Stearoylcardiolipin (B. subtilis) in the cytosol. stearoyl-cardiolipin synthase, no gene assigned.
- 2-hexadecanoyl-sn-glycerol 3-phosphate + H2O <=> 2 H+ + Glycerol-3-phosphate + Palmitate in the cytosol. Lysophospholipase L2 (2-acylglycerophosphotidate, n-C16:0) (EC 3.1.1.5), encoded by ESX29520.1 or ESX32667.1 or ESX31967.1.
- Glycerol-3-phosphate + Myristoyl-ACP => ACP + 1-tetradecanoyl-sn-glycerol 3-phosphate in the cytosol. glycerol-3-phosphate acyltransferase (C14:0) (EC 2.3.1.15), encoded by ESX22318.1.
- 1-tetradecanoyl-sn-glycerol 3-phosphate + H+ + Myristoyl-ACP => 1,2-ditetradecanoyl-sn-glycerol 3-phosphate + ACP in the cytosol. 1-tetradecanoyl-sn-glycerol 3-phosphate O-acyltransferase (n-C14:0) (EC 2.3.1.51), encoded by ESX28419.1 or ESX24212.1 or ESX31535.1.
- CTP + 1,2-ditetradecanoyl-sn-glycerol 3-phosphate => PPi + H+ + CDP-1,2-ditetradecanoylglycerol in the cytosol. CDP-diacylglycerol synthetase (n-C14:0) (EC 2.7.7.41), encoded by ESX31423.1 or ESX24211.1.
- CDP-1,2-ditetradecanoylglycerol + L-Serine => phosphatidylserine ditetradecanoyl + CMP + 2 H+ in the cytosol. Phosphatidylserine syntase (n-C14:0) (EC 2.7.8.8), encoded by ESX25262.1.
- 2 H+ + phosphatidylserine ditetradecanoyl => phosphatidylethanolamine ditetradecanoyl + CO2 in the cytosol. Phosphatidylserine decarboxylase (n-C14:0) (EC 4.1.1.65), encoded by ESX25263.1.
- Glycerol-3-phosphate + CDP-1,2-ditetradecanoylglycerol <=> Phosphatidylglycerophosphate ditetradecanoyl + CMP in the cytosol. Phosphatidylglycerol synthase (n-C14:0) (EC 2.7.8.5), encoded by ESX25203.1.
- H2O + 1-tetradecanoyl-sn-glycerol 3-phosphate <=> H+ + Glycerol-3-phosphate + Myristic acid in the cytosol. Lysophospholipase L1 (2-acylglycerophosphotidate, n-C14:0) (periplasm) (EC 3.1.1.5), encoded by ESX29520.1 or ESX32667.1 or ESX31967.1.
- fa1coa + Glycerol-3-phosphate => 1-isotetradecanoyl-sn-glycerol 3-phosphate + CoA in the cytosol. isotetradecanoyl-glycerol-3-phosphate O-acyltransferase (EC 2.3.1.15), encoded by ESX22318.1.
- Glycerol-3-phosphate + Myristoyl-CoA => CoA + 1-tetradecanoyl-sn-glycerol 3-phosphate in the cytosol. myristoyl-glycerol-3-phosphate O-acyltransferase (EC 2.3.1.15), encoded by ESX22318.1.
- 2 H+ + Glycerol-3-phosphate + Octadecenoyl-ACP => ACP + 1-octadec-11-enoyl-sn-glycerol 3-phosphate in the cytosol. glycerol-3-phosphate acyltransferase (C18:1) (EC 2.3.1.15), encoded by ESX22318.1.
- Octadecenoyl-ACP + H+ + 1-octadec-11-enoyl-sn-glycerol 3-phosphate => ACP + 1,2-dioctadec-11-enoyl-sn-glycerol 3-phosphate in the cytosol. 1-octadec-7-enoyl-sn-glycerol 3-phosphate O-acyltransferase (n-C18:1) (EC 2.3.1.51), encoded by ESX28419.1 or ESX24212.1 or ESX31535.1.
- 1,2-Diacyl-sn-glycerol dioctadec-11-enoyl + ATP <=> 1,2-dioctadec-11-enoyl-sn-glycerol 3-phosphate + ADP in the cytosol. diacylglycerol kinase (n-C18:1) (EC 2.7.1.107), encoded by ESX26295.1.
- CTP + 1,2-dioctadec-11-enoyl-sn-glycerol 3-phosphate => PPi + H+ + CDP-1,2-dioctadec-11-enoylglycerol in the cytosol. CDP-diacylglycerol synthetase (n-C18:1) (EC 2.7.7.41), encoded by ESX31423.1 or ESX24211.1.
- L-Serine + CDP-1,2-dioctadec-11-enoylglycerol => phosphatidylserine dioctadec-11-enoyl + CMP + 2 H+ in the cytosol. Phosphatidylserine syntase (n-C18:1) (EC 2.7.8.8), encoded by ESX25262.1.
- 2 H+ + phosphatidylserine dioctadec-11-enoyl => CO2 + phosphatidylethanolamine dioctadec-11-enoyl in the cytosol. Phosphatidylserine decarboxylase (n-C18:1) (EC 4.1.1.65), encoded by ESX25263.1.
- Glycerol-3-phosphate + CDP-1,2-ditetradec-7-enoylglycerol <=> Phosphatidylglycerophosphate ditetradec-7-enoyl + CMP in the cytosol. Phosphatidylglycerol synthase (n-C14:1) (EC 2.7.8.5), encoded by ESX25203.1.
- 2-tetradecanoyl-sn-glycerol 3-phosphate + H2O <=> 2 H+ + Glycerol-3-phosphate + Myristic acid in the cytosol. Lysophospholipase L2 (2-acylglycerophosphotidate, n-C14:0) (EC 3.1.1.5), encoded by ESX29520.1 or ESX32667.1 or ESX31967.1.
- Glycerophosphoserine + H2O <=> L-Serine + H+ + Glycerol-3-phosphate in the cytosol. Glycerophosphodiester phosphodiesterase (Glycerophosphoserine) (EC 3.1.4.46), encoded by ESX31413.1.
- CDP-1,2-diisohexadecanoylglycerol + L-Serine => Diisohexadecanoylphosphatidylserine + CMP + 2 H+ in the cytosol. isohexadecanoyl-CDPdiacylglycerol-serine O-phosphatidyltransferase (EC 2.7.8.8), encoded by ESX25262.1.
- 2 H+ + Diisohexadecanoylphosphatidylserine => Diisohexadecanoylphosphatidylethanolamine + CO2 in the cytosol. isohexadecanoyl-phosphatidylserine decarboxylase (EC 4.1.1.65), encoded by ESX25263.1.
- CDP-1,2-diisotetradecanoylglycerol + L-Serine => Diisotetradecanoylphosphatidylserine + CMP + 2 H+ in the cytosol. isotetradecanoyl-CDPdiacylglycerol-serine O-phosphatidyltransferase (EC 2.7.8.8), encoded by ESX25262.1.
- 2 H+ + Diisotetradecanoylphosphatidylserine => Diisotetradecanoylphosphatidylethanolamine + CO2 in the cytosol. isotetradecanoyl-phosphatidylserine decarboxylase (EC 4.1.1.65), encoded by ESX25263.1.
- Homocysteine + L-Serine <=> Cystathionine + H2O in the cytosol. L-Serine hydro-lyase (adding homocysteine) (EC 4.2.1.22), encoded by ESX26439.1 or ESX22721.1.
- H2O + Cystathionine => NH3 + Pyruvate + Homocysteine in the cytosol. Cystathionine L-homocysteine-lyase (deaminating) (EC 4.4.1.8), encoded by ESX31856.1 or ESX25935.1 or ESX27450.1.
- CDP-1,2-dihexadec-9-enoylglycerol + L-Serine => phosphatidylserine dihexadec-9-enoyl + CMP + 2 H+ in the cytosol. Phosphatidylserine syntase (n-C16:1) (EC 2.7.8.8), encoded by ESX25262.1.
- 2 H+ + phosphatidylserine dihexadec-9-enoyl => phosphatidylethanolamine dihexadec-9enoyl + CO2 in the cytosol. Phosphatidylserine decarboxylase (n-C16:1) (EC 4.1.1.65), encoded by ESX25263.1.
- CDP-1,2-dianteisopentadecanoylglycerol + L-Serine => Dianteisopentadecanoylphosphatidylserine + CMP + 2 H+ in the cytosol. anteisopentadecanoyl-CDPdiacylglycerol-serine O-phosphatidyltransferase (EC 2.7.8.8), encoded by ESX25262.1.
- 2 H+ + Dianteisopentadecanoylphosphatidylserine => Dianteisopentadecanoylphosphatidylethanolamine + CO2 in the cytosol. anteisopentadecanoyl-phosphatidylserine decarboxylase (EC 4.1.1.65), encoded by ESX25263.1.
- CDP-1,2-dianteisoheptadecanoylglycerol + L-Serine => Dianteisoheptadecanoylphosphatidylserine + CMP + 2 H+ in the cytosol. anteisoheptadecanoyl-CDPdiacylglycerol-serine O-phosphatidyltransferase (EC 2.7.8.8), encoded by ESX25262.1.
- 2 H+ + Dianteisoheptadecanoylphosphatidylserine => Dianteisoheptadecanoylphosphatidylethanolamine + CO2 in the cytosol. anteisoheptadecanoyl-phosphatidylserine decarboxylase (EC 4.1.1.65), encoded by ESX25263.1.
- L-Serine + CDP-1,2-dioctadecanoylglycerol => CMP + 2 H+ + phosphatidylserine dioctadecanoyl in the cytosol. Phosphatidylserine syntase (n-C18:0) (EC 2.7.8.8), encoded by ESX25262.1.
- phosphatidylserine dioctadecanoyl + 2 H+ => CO2 + phosphatidylethanolamine dioctadecanoyl in the cytosol. Phosphatidylserine decarboxylase (n-C18:0) (EC 4.1.1.65), encoded by ESX25263.1.
- L-Serine + CDP-1,2-didodecanoylglycerol => CMP + 2 H+ + phosphatidylserine didodecanoyl in the cytosol. Phosphatidylserine syntase (n-C12:0) (EC 2.7.8.8), encoded by ESX25262.1.
- phosphatidylserine didodecanoyl + 2 H+ => phosphatidylethanolamine didodecanoyl + CO2 in the cytosol. Phosphatidylserine decarboxylase (n-C12:0) (EC 4.1.1.65), encoded by ESX25263.1.
- L-Serine + CDP-1,2-diisopentadecanoylglycerol => CMP + 2 H+ + Diisopentadecanoylphosphatidylserine in the cytosol. isopentadecanoyl-CDPdiacylglycerol-serine O-phosphatidyltransferase (EC 2.7.8.8), encoded by ESX25262.1.
- Diisopentadecanoylphosphatidylserine + 2 H+ => Diisopentadecanoylphosphatidylethanolamine + CO2 in the cytosol. isopentadecanoyl-phosphatidylserine decarboxylase (EC 4.1.1.65), encoded by ESX25263.1.
- CDP-1,2-diisoheptadecanoylglycerol + L-Serine => Diisoheptadecanoylphosphatidylserine + CMP + 2 H+ in the cytosol. isoheptadecanoyl-CDPdiacylglycerol-serine O-phosphatidyltransferase (EC 2.7.8.8), encoded by ESX25262.1.
- 2 H+ + Diisoheptadecanoylphosphatidylserine => Diisoheptadecanoylphosphatidylethanolamine + CO2 in the cytosol. isoheptadecanoyl-phosphatidylserine decarboxylase (EC 4.1.1.65), encoded by ESX25263.1.
- L-Serine + CDP-1,2-ditetradec-7-enoylglycerol => CMP + 2 H+ + phosphatidylserine ditetradec-7-enoyl in the cytosol. Phosphatidylserine syntase (n-C14:1) (EC 2.7.8.8), encoded by ESX25262.1.
- phosphatidylserine ditetradec-7-enoyl + 2 H+ => CO2 + phosphatidylethanolamine ditetradec-7-enoyl in the cytosol. Phosphatidylserine decarboxylase (n-C14:1) (EC 4.1.1.65), encoded by ESX25263.1.
- L-Serine + CDP-1,2-dihexadecanoylglycerol => CMP + 2 H+ + phosphatidylserine dihexadecanoyl in the cytosol. Phosphatidylserine syntase (n-C16:0) (EC 2.7.8.8), encoded by ESX25262.1.
- phosphatidylserine dihexadecanoyl + 2 H+ => CO2 + phosphatidylethanolamine dihexadecanoyl in the cytosol. Phosphatidylserine decarboxylase (n-C16:0) (EC 4.1.1.65), encoded by ESX25263.1.
- applipoprotein + phosphatidylethanolamine dihexadecanoyl <=> Lipoprotein + H+ + 2-Acyl-sn-glycero-3-phosphoethanolamine (n-C16:0) in the cytosol. apolipoprotein N-acyltransferase (phosphatidylethanolamine, periplasm), encoded by ESX28413.1.
- Phosphatidylglycerol dihexadecanoyl + applipoprotein <=> 2-Acyl-sn-glycero-3-phosphoglycerol hexadecanoyl + H+ + Lipoprotein in the cytosol. apolipoprotein N-acyltransferase (phosphatidylglycerol, periplasm), encoded by ESX28413.1.
- ATP + Palmitate + 2-Acyl-sn-glycero-3-phosphoglycerol hexadecanoyl => PPi + AMP + H+ + Phosphatidylglycerol dihexadecanoyl in the cytosol. 2-acyl-glycerophospho-glycerol acyltransferase (n-C16:0) (EC 2.3.1.40), encoded by ESX28045.1 or ESX25261.1 or ESX28045.1 or ESX25261.1.
- H2O + 2-Acyl-sn-glycero-3-phosphoglycerol hexadecanoyl <=> H+ + Palmitate + Glycerophosphoglycerol in the cytosol. Lysophospholipase L2 (2-acylglycerophosphoglycerol, n-C16:0) (EC 3.1.1.5), encoded by ESX29520.1 or ESX32667.1 or ESX31967.1.
- ATP + Palmitate + 2-Acyl-sn-glycero-3-phosphoethanolamine (n-C16:0) => PPi + AMP + H+ + phosphatidylethanolamine dihexadecanoyl in the cytosol. 2-acyl-glycerophospho-ethanolamine acyltransferase (n-C16:0) (EC 2.3.1.40), encoded by ESX28045.1 or ESX25261.1 or ESX28045.1 or ESX25261.1.
- 1-Acyl-sn-glycero-3-phosphoglycerol hexadecanoyl + H2O <=> H+ + Palmitate + Glycerophosphoglycerol in the cytosol. Lysophospholipase L1 (2-acylglycerophosphoglycerol, n-C16:0) (periplasm) (EC 3.1.1.5), encoded by ESX29520.1 or ESX32667.1 or ESX31967.1.
- 1-Acyl-sn-glycero-3-phosphoethanolamine hexadecanoyl + H2O <=> H+ + Palmitate + Glycerophosphoethanolamine in the cytosol. Lysophospholipase L1 (2-acylglycerophosphoethanolamine, n-C16:0) (periplasm) (EC 3.1.1.5), encoded by ESX29520.1 or ESX32667.1 or ESX31967.1.
- 2-Acyl-sn-glycero-3-phosphoethanolamine octadec-11-enoyl + H2O <=> H+ + Glycerophosphoethanolamine + octadecenoate in the cytosol. Lysophospholipase L2 (2-acylglycerophosphoethanolamine, n-C18:1) (EC 3.1.1.5), encoded by ESX29520.1 or ESX32667.1 or ESX31967.1.
- H2O + 2-Acyl-sn-glycero-3-phosphoethanolamine (n-C18:0) <=> H+ + Glycerophosphoethanolamine + ocdca in the cytosol. Lysophospholipase L2 (2-acylglycerophosphoethanolamine, n-C18:0) (EC 3.1.1.5), encoded by ESX29520.1 or ESX32667.1 or ESX31967.1.
- 1-Acyl-sn-glycero-3-phosphoethanolamine tetradecanoyl + H2O <=> H+ + Glycerophosphoethanolamine + Myristic acid in the cytosol. Lysophospholipase L1 (2-acylglycerophosphoethanolamine, n-C14:0) (periplasm) (EC 3.1.1.5), encoded by ESX29520.1 or ESX32667.1 or ESX31967.1.
- 1-Acyl-sn-glycero-3-phosphoethanolamine dodecanoyl + H2O <=> H+ + Glycerophosphoethanolamine + ddca in the cytosol. Lysophospholipase L1 (2-acylglycerophosphoethanolamine, n-C12:0) (periplasm) (EC 3.1.1.5), encoded by ESX29520.1 or ESX32667.1 or ESX31967.1.
- 1-Acyl-sn-glycero-3-phosphoethanolamine tetradec-7-enoyl + H2O <=> H+ + Glycerophosphoethanolamine + tetradecenoate in the cytosol. Lysophospholipase L1 (2-acylglycerophosphoethanolamine, n-C14:1) (periplasm) (EC 3.1.1.5), encoded by ESX29520.1 or ESX32667.1 or ESX31967.1.
- 2-Acyl-sn-glycero-3-phosphoethanolamine hexadec-9-enoyl + H2O <=> H+ + Glycerophosphoethanolamine + hexadecenoate in the cytosol. Lysophospholipase L2 (2-acylglycerophosphoethanolamine, n-C16:1) (EC 3.1.1.5), encoded by ESX29520.1 or ESX32667.1 or ESX31967.1.
- 1-Acyl-sn-glycero-3-phosphoglycerol hexadec-9-enoyl + H2O <=> H+ + Glycerophosphoglycerol + hexadecenoate in the cytosol. Lysophospholipase L1 (2-acylglycerophosphoglycerol, n-C16:1) (periplasm) (EC 3.1.1.5), encoded by ESX29520.1 or ESX32667.1 or ESX31967.1.
- Glycerophosphoglycerol + H2O => Glycerol + H+ + Glycerol-3-phosphate in the cytosol. Glycerophosphodiester phosphodiesterase (Glycerophosphoglycerol) (EC 3.1.4.46), encoded by ESX31413.1.
- Glycerol-3-phosphate + fa12coa => 1-anteisoheptadecanoyl-sn-glycerol 3-phosphate + CoA in the cytosol. anteisoheptadecanoyl-glycerol-3-phosphate O-acyltransferase (EC 2.3.1.15), encoded by ESX22318.1.
- H+ + Glycerol-3-phosphate + Palmitoyl-CoA => CoA + 1-hexadecanoyl-sn-glycerol 3-phosphate in the cytosol. glycerol-3-phosphate: acyl-coa acyltransferase (16:0) (EC 2.3.1.15), encoded by ESX22318.1.
- Glycerol-3-phosphate + CDP-1,2-dianteisoheptadecanoylglycerol <=> Dianteisoheptadecanoylphosphatidylglycerophosphate + CMP in the cytosol. anteisoheptadecanoyl-CDPdiacylglycerol:sn-glycerol-3-phosphate 3-phosphatidyltransferase (EC 2.7.8.5), encoded by ESX25203.1.
- Glycerol-3-phosphate + CDP-1,2-diisoheptadecanoylglycerol <=> Diisoheptadecanoylphosphatidylglycerophosphate + CMP in the cytosol. isoheptadecanoyl-CDPdiacylglycerol:sn-glycerol-3-phosphate 3-phosphatidyltransferase (EC 2.7.8.5), encoded by ESX25203.1.
- H2O + 1-hexadec-9-enoyl-sn-glycerol 3-phosphate <=> 2 H+ + Glycerol-3-phosphate + hexadecenoate in the cytosol. Lysophospholipase L1 (2-acylglycerophosphotidate, n-C16:1) (periplasm) (EC 3.1.1.5), encoded by ESX29520.1 or ESX32667.1 or ESX31967.1.
- Glycerol-3-phosphate + CDP-1,2-diisotetradecanoylglycerol <=> Diisotetradecanoylphosphatidylglycerophosphate + CMP in the cytosol. isotetradecanoyl-CDPdiacylglycerol:sn-glycerol-3-phosphate 3-phosphatidyltransferase (EC 2.7.8.5), encoded by ESX25203.1.
- Glycerol-3-phosphate + CDP-1,2-didodecanoylglycerol <=> Phosphatidylglycerophosphate didodecanoyl + CMP in the cytosol. Phosphatidylglycerol synthase (n-C12:0) (EC 2.7.8.5), encoded by ESX25203.1.
- Glycerol-3-phosphate + CDP-1,2-dihexadec-9-enoylglycerol <=> Phosphatidylglycerophosphate dihexadec-9-enoyl + CMP in the cytosol. Phosphatidylglycerol synthase (n-C16:1) (EC 2.7.8.5), encoded by ESX25203.1.
- 2-Acyl-sn-glycero-3-phosphoglycerol hexadec-9-enoyl + ATP + hexadecenoate => Phosphatidylglycerol dihexadec-9-enoyl + PPi + AMP + H+ in the cytosol. 2-acyl-glycerophospho-glycerol acyltransferase (n-C16:1) (EC 2.3.1.40), encoded by ESX28045.1 or ESX25261.1 or ESX28045.1 or ESX25261.1.
- ATP + CoA + hexadecenoate => Hexadecenoyl-CoA + PPi + AMP in the cytosol. fatty-acid--CoA ligase (hexadecenoate), peroxisomal, encoded by ESX28467.1 or ESX32085.1 or ESX32620.1 or ESX29231.1 or ESX32361.1.
- H2O + 2-Acyl-sn-glycero-3-phosphoglycerol hexadec-9-enoyl <=> H+ + Glycerophosphoglycerol + hexadecenoate in the cytosol. Lysophospholipase L2 (2-acylglycerophosphoglycerol, n-C16:1) (EC 3.1.1.5), encoded by ESX29520.1 or ESX32667.1 or ESX31967.1.
- 2-Acyl-sn-glycero-3-phosphoglycerol dodecanoyl + H2O <=> H+ + ddca + Glycerophosphoglycerol in the cytosol. Lysophospholipase L2 (2-acylglycerophosphoglycerol, n-C12:0) (EC 3.1.1.5), encoded by ESX29520.1 or ESX32667.1 or ESX31967.1.
- 1-Acyl-sn-glycero-3-phosphoglycerol dodecanoyl + H2O <=> H+ + ddca + Glycerophosphoglycerol in the cytosol. Lysophospholipase L1 (2-acylglycerophosphoglycerol, n-C12:0) (periplasm) (EC 3.1.1.5), encoded by ESX29520.1 or ESX32667.1 or ESX31967.1.
- 1-Acyl-sn-glycero-3-phosphoglycerol octadecanoyl + H2O <=> H+ + ocdca + Glycerophosphoglycerol in the cytosol. Lysophospholipase L1 (2-acylglycerophosphoglycerol, n-C18:0) (periplasm) (EC 3.1.1.5), encoded by ESX29520.1 or ESX32667.1 or ESX31967.1.
- ocdca + 2-Acyl-sn-glycero-3-phosphoethanolamine (n-C18:0) + ATP => phosphatidylethanolamine dioctadecanoyl + PPi + AMP + H+ in the cytosol. 2-acyl-glycerophospho-ethanolamine acyltransferase (n-C18:0) (EC 2.3.1.40), encoded by ESX28045.1 or ESX25261.1 or ESX28045.1 or ESX25261.1.
- 2-Acyl-sn-glycero-3-phosphoglycerol octadecanoyl + ATP + ocdca => Phosphatidylglycerol dioctadecanoyl + PPi + AMP + H+ in the cytosol. 2-acyl-glycerophospho-glycerol acyltransferase (n-C18:0) (EC 2.3.1.40), encoded by ESX28045.1 or ESX25261.1 or ESX28045.1 or ESX25261.1.
- H2O + 2-Acyl-sn-glycero-3-phosphoglycerol octadecanoyl <=> H+ + ocdca + Glycerophosphoglycerol in the cytosol. Lysophospholipase L2 (2-acylglycerophosphoglycerol, n-C18:0) (EC 3.1.1.5), encoded by ESX29520.1 or ESX32667.1 or ESX31967.1.